# Biofilm formation - Pseudomonas aeruginosa - Pseudomonas paraeruginosa
KEGG pathway ppaa02025
Organism: Pseudomonas paraeruginosa (Prokaryotes > Bacteria > other Gammaproteobacteria > Pseudomonas)
The steps and any description are KEGG's general ones. This genome's genes are matched to them by orthology.
Only part of this genome's gene assignments is listed here.
Class: Cellular Processes > Cellular community - prokaryotes

Surface colonization and subsequent biofilm formation and development provide numerous advantages to microorganisms. The main key actors relevant in the regulation of biofilm formation by Pseudomonas aeruginosa include cAMP/Vfr signaling, quorum sensing (QS) systems, Gac/Rsm pathway, and c-di-GMP signaling. cAMP/Vfr signaling regulates the transcription of hundreds of genes encoding diverse virulence factors, including the type 2 secretion system and type 3 secretion system and their associated toxins, type IV pili, and flagella. It is demonstrated that the accumulation of cAMP inhibits the attachment phase of biofilm formation. The QS systems are arranged hierarchically with the las system positively regulating both the rhl and PQS systems. These three QS systems are involved in the regulation of virulence factor production, biofilm maturation, and motility phenotypes. GacS/GacA two-component system is promoting the expression of two small regulatory RNAs, RsmY and RsmZ, which sequester the translational repressor RsmA. Titration of RsmA induces the production of sessile and biofilm determinants, whereas free RsmA leads to a planktonic and more virulent lifestyle. c-di-GMP is a ubiquitous bacterial second messenger. Synthesis and degradation of c-di-GMP is facilitated by diguanylate cyclases (DGC) and phosphodiesterases (PDE). High intracellular levels of c-di-GMP evoke the processes leading to the production of biofilm matrix, while a decrease in its level causes an increase in cell motility and transition into the planktonic forms of growth.

Interactions and regulation (reference wiring, genes placed by orthology):
* Key: -> activation, -| inhibition, => induced expression, =| repressed expression, --- binding, -+- dissociation, ..> indirect effect, -/- lost interaction, ... state change.
* B7D75_02060 [pilI] -> B7D75_02055 [pilH] (phosphorylation)
* B7D75_01345 [crp]/B7D75_03205 [crp] => B7D75_17765 [lasR]
* B7D75_08285 [hsbA] -| flgM
* flgM -| fliA
* csrA =| tagF group (tagF, icmF, tssK, tagH, tssA, tssB, tssC, tssG, clpV, B7D75_16520 [stp1]); B7D75_07375 [algA] group (B7D75_07375 [algA], B7D75_13800 [algA], B7D75_28295 [algA], B7D75_13755 [pslK], B7D75_13750 [pslL])
* csrA -| B7D75_07645 [rhlR]; B7D75_17765 [lasR] (indirect effect)
* B7D75_07645 [rhlR] => B7D75_07635 [rhlA]; B7D75_07640 [rhlB]; B7D75_12310 [lecB]

Genes:
* B7D75_03070: anthranilate synthase component I [K01657; EC 4.1.3.27]
* B7D75_20120: anthranilate synthase component 1 [K01657; EC 4.1.3.27]
* B7D75_03190: aminodeoxychorismate/anthranilate synthase component II [K01658; EC 4.1.3.27]
* B7D75_20115: pyocyanine specific anthranilate synthase component II [K01658; EC 4.1.3.27]
* flgM (B7D75_08265): negative regulator of flagellin synthesis FlgM [K02398]
* fliA (B7D75_17630): RNA polymerase sigma factor FliA [K02405]
* B7D75_02055: two-component system response regulator [K02658]
* B7D75_02060: chemotaxis protein CheW [K02659]
* csrA (B7D75_20750): carbon storage regulator [K03563]
* B7D75_20550: hybrid sensor histidine kinase/response regulator [K07678; EC 2.7.13.3]
* B7D75_01345: Crp/Fnr family transcriptional regulator [K10914]
* B7D75_03205: cyclic AMP receptor-like protein [K10914]
* tagF (B7D75_00430): type VI secretion system protein ImpM [K11890]
* icmF (B7D75_00435): type VI secretion system protein ImpL [K11891]
* icmF (B7D75_16525): type VI secretion system protein ImpL [K11891]
* tssK (B7D75_00445): type VI secretion system protein ImpJ [K11893]
* tssK (B7D75_16535): type VI secretion system protein ImpJ [K11893]
* tssG (B7D75_00495): type VI secretion system protein ImpH [K11895]
* tssG (B7D75_16565): type VI secretion system protein ImpH [K11895]
* tssC (B7D75_00470): type VI secretion system protein ImpC [K11900]
* tssC (B7D75_16580): type VI secretion system protein ImpC [K11900]
* tssB (B7D75_00465): type VI secretion system protein ImpB [K11901]
* tssB (B7D75_16585): type VI secretion system protein ImpB [K11901]
* tssA (B7D75_00460): type VI secretion system protein ImpA [K11902]
* clpV (B7D75_00500): type VI secretion system protein VasG [K11907]
* clpV (B7D75_16560): type VI secretion system protein VasG [K11907]
* tagH (B7D75_00455): type VI secretion system protein [K11913]
* B7D75_16520: serine/threonine-protein phosphatase [K11915; EC 3.1.3.16]
* B7D75_17755: acyl-homoserine-lactone synthase [K13060; EC 2.3.1.184]
* B7D75_07650: GNAT family N-acetyltransferase [K13061; EC 2.3.1.184]
* B7D75_07375: alginate biosynthesis protein AlgA [K16011; EC 2.7.7.13, 5.3.1.8]
* B7D75_13800: mannose-1-phosphate guanylyltransferase/mannose-6-phosphate isomerase [K16011; EC 2.7.7.13, 5.3.1.8]
* B7D75_28295: mannose-1-phosphate guanylyltransferase/mannose-6-phosphate isomerase [K16011; EC 2.7.7.13, 5.3.1.8]
* B7D75_12020: monooxygenase [K17940; EC 1.14.13.182]
* B7D75_20145: CoA ligase [K18000; EC 6.2.1.32]
* B7D75_20140: beta-keto-ACP synthase [K18001; EC 2.3.1.230]
* B7D75_20135: beta-keto-ACP synthase [K18002; EC 2.3.1.230]
* B7D75_20130: ketoacyl-ACP synthase III [K18003; EC 2.3.1.262]
* B7D75_07645: regulatory protein RhlR [K18099]
* B7D75_07635: alpha/beta hydrolase [K18100; EC 2.4.1.-]
* B7D75_07640: glycosyl transferase family 1 [K18101; EC 2.4.1.-]
* B7D75_17765: LuxR family transcriptional regulator [K18304]
* B7D75_20110: LysR family transcriptional regulator [K19735]
* B7D75_20125: MBL fold metallo-hydrolase [K20257; EC 3.1.2.32]
* B7D75_12310: hypothetical protein [K20259]
* B7D75_08285: anti-sigma factor antagonist [K20978]
* B7D75_13755: murein biosynthesis integral membrane protein MurJ [K21004]
* B7D75_13750: acetyltransferase [K21005]
* B7D75_19435: GGDEF domain-containing protein [K21021; EC 2.7.7.65]
* B7D75_22490: bifunctional diguanylate cyclase/phosphodiesterase [K21024; EC 3.1.4.52]
